EMBL GEMs Alloprevotella rava F0323: Amino acids and related molecules
Organism: Alloprevotella rava F0323
3 reactions and 2 genes.
The model file names no subsystems; reactions are grouped by the subsystem or pathway that their identifiers have in BiGG, VMH, KEGG or MetaCyc, so a group may be only a fragment of its pathway.

1. Imidazolonepropionase, EC 3.5.2, 3.5.2.7
   H2O + 4-Imidazolone-5-propanoate → N-Formimidoyl-L-glutamate  (cytosol)
   Genes: WP_009347148.1

2. L methionine S oxide reductase  trdrd, EC 1.8.4.13, 1.8.4.14
   Reduced thioredoxin + L Methionine S oxide → H2O + L-Methionine + Oxidized thioredoxin  (cytosol)
   Genes: WP_009346979.1

3. L methionine S oxide reductase  H2O2
   Hydrogen peroxide + L-Methionine → H2O + L Methionine S oxide  (cytosol)
   Genes: WP_009346979.1